Path2Models BMID000000142350: Benzoxazinoid biosynthesis
Organism: Megamonas hypermegale ART12/1
1 reaction and 1 gene.
The model assigns no subsystems; reactions are grouped by the KEGG pathway of their KEGG reaction, so a group may be only a fragment of its pathway. Arrows are two-way because the pipeline did not curate directions.

1. (1S,2R)-1-C-(indol-3-yl)glycerol 3-phosphate D-glyceraldehyde-3-phosphate-lyase (MNXR5141_i), EC 4.1.2.8, 4.2.1.20
   indole + D-glyceraldehyde 3-phosphate <=> (1S,2R)-1-C-(indol-3-yl)glycerol 3-phosphate(2-)  (intracellular)
   Genes: MHY_05410